Citrate cycle (TCA cycle) in Microcystis aeruginosa PCC 9443
Subsystem of Microcystis_aeruginosa_PCC_9443_net_KBase_model (jackmeersman/ComputationalBiologyResearch), a genome-scale metabolic model of Microcystis aeruginosa PCC 9443. It holds 9 reactions and 10 genes.
The model file names no subsystems; reactions are grouped by the subsystem or pathway that their identifiers have in BiGG, VMH, KEGG or MetaCyc, so a group may be only a fragment of its pathway.

1. (S)-malate:NAD+ oxidoreductase, EC 1.1.1.299, 1.1.1.37
   NAD + L-Malate <-> NADH + Oxaloacetate + H+  (cytosol_0)
   Genes: ((kb|g.24952.CDS.470)) or ((kb|g.24952.CDS.470))

2. acetyl CoA oxaloacetate C acetyltransferase thioester hydrolysing, EC 2.3.3.1, 2.3.3.16, 2.3.3.3
   H2O + Acetyl-CoA + Oxaloacetate -> CoA + H+ + Citrate  (cytosol_0)
   Genes: ((kb|g.24952.CDS.4216)) or ((kb|g.24952.CDS.5280))

3. citrate hydro lyase cis aconitate forming, EC 4.2.1.3, 4.2.1.4
   Citrate <-> H2O + cis-Aconitate  (cytosol_0)
   Genes: kb|g.24952.CDS.1127 or kb|g.24952.CDS.1847

4. isocitrate hydro lyase cis aconitate forming, EC 4.2.1.3
   Isocitrate <-> H2O + cis-Aconitate  (cytosol_0)
   Genes: kb|g.24952.CDS.1847 or kb|g.24952.CDS.1127

5. Succinate:CoA ligase (ADP-forming), EC 6.2.1.5
   ATP + CoA + Succinate <-> ADP + Phosphate + Succinyl-CoA  (cytosol_0)
   Genes: (kb|g.24952.CDS.2838) and (kb|g.24952.CDS.2962)

6. Isocitrate:NAD+ oxidoreductase (decarboxylating), EC 1.1.1.286, 1.1.1.41
   NAD + Isocitrate -> NADH + CO2 + 2-Oxoglutarate  (cytosol_0)
   Genes: kb|g.24952.CDS.551

7. S malate hydro lyase fumarate forming, EC 4.2.1.2
   L-Malate <-> H2O + Fumarate  (cytosol_0)
   Genes: kb|g.24952.CDS.5005

8. Isocitrate:NADP+ oxidoreductase (decarboxylating), EC 1.1.1.42
   NADP + Isocitrate <-> NADPH + H+ + Oxalosuccinate  (cytosol_0)
   Genes: kb|g.24952.CDS.3824

9. oxalosuccinate carboxy lyase 2 oxoglutarate forming, EC 1.1.1.42, 4.1.1.-
   H+ + Oxalosuccinate -> CO2 + 2-Oxoglutarate  (cytosol_0)
   Genes: kb|g.24952.CDS.3824